Lysine metabolism in Saccharomyces cerevisiae S288C
Subsystem of The Consensus Genome-Scale Metabolic Model of Yeast (vttresearch/Comp2GPR), a genome-scale metabolic model of Saccharomyces cerevisiae S288C. It holds 10 reactions and 103 genes.

- 2-oxoadipic acid + L-glutamate ⇌ 2-oxoglutarate + L-2-aminoadipate in the cytoplasm. 2-aminoadipate transaminase (EC 2.6.1.39, 2.6.1.57, 2.6.1.7), encoded by ARO8. PMID 10714900, 19342587. KEGG R01939; MetaNetX MNXR95160.
- ATP + H+ + L-2-aminoadipate + NADPH → AMP + diphosphate + L-allysine + NADP(+) in the cytoplasm. L-aminoadipate-semialdehyde dehydrogenase (NADPH) (EC 1.2.1.31, 1.2.1.95, 2.7.8.7), no gene assigned. PMID 3928261. MetaNetX MNXR95156.
- H+ + L-allysine + L-glutamate + NADPH → H2O + L-saccharopine + NADP(+) in the cytoplasm. saccharopine dehydrogenase (NADP, L-glutamate forming) (EC 1.5.1.10), no gene assigned. PMID 3123231. KEGG R02315; MetaNetX MNXR104236.
- H2O + L-saccharopine + NAD → 2-oxoglutarate + H+ + L-lysine + NADH in the cytoplasm. saccharopine dehydrogenase (NAD, L-lysine forming) (EC 1.5.1.7), no gene assigned. PMID 3928261. KEGG R00715; MetaNetX MNXR104237.
- homocitrate ⇌ but-1-ene-1,2,4-tricarboxylic acid + H2O in the mitochondrion. 2-methylcitrate dehydratase (EC 4.2.1.36), encoded by ACO2. PMID 5908136. KEGG R03444; MetaNetX MNXR141287. MetaNetX ID curated (PR #220)
- but-1-ene-1,2,4-tricarboxylic acid + H2O ⇌ homoisocitrate in the mitochondrion. homoacontinate hydratase (EC 4.2.1.36), encoded by LYS4. PMID 2507177. KEGG R04371; MetaNetX MNXR100552.
- homoisocitrate + NAD → 2-oxoadipic acid + CO2 + NADH in the mitochondrion. homoisocitrate dehydrogenase (EC 1.1.1.87), no gene assigned. PMID 10714900. KEGG R01934; MetaNetX MNXR107239. model.S(606,430) curated (PR #222)
- S-adenosyl-L-methionine + [cytochrome c]-L-lysine ⇌ H+ + S-adenosyl-L-homocysteine + [cytochrome c]-N6-methyl-L-lysine in the cytoplasm. Cytochrome c lysine N-methyltransferase 1 (EC 2.1.1.59), encoded by (COX9 and COX3 and COX12 and COX13 and COX2 and COX1 and COX4) or (QCR10 and COX3 and COX2) or (COX3 and COX12 and COX2 and COX6 and COX1) or (COX9 and COX3 and COX12 and COX2 and COX8) or (COX9 and COX3 and COX12 and COX2 and COX7) or (COX5A and COX9 and COX3 and COX12 and COX2) or (DHH1 and COX3) or (SSL2 and RAD3 and COX3 and COX7) or (MCM6 and COX7 and MCM2) or (MCM7 and COX7 and MCM2) or (DHR2 and FAL1) or (RVB1 and RVB2 and SWR1) or (INO80 and RVB1) or (COX7 and MCM3 and MCM2) or (SSL2 and QCR10 and RAD3) or (DBP5 and RAD3) or (BRR2 and PRP28) or (COX6 and COX9 and COX12) or (COX1 and ATP2) or (LHS1 and KAR2) or (COX7 and MCM5) or (COX6 and AFG2 and COX12) or (MCM4 and COX7) or YND1 or YCF1 or DED1 or DBP3 or PCA1 or ENA1 or CHL1 or FUN30 or DBP8 or YRF1-3 or DBP1 or HAS1 or YLR419W or STE6 or YRF1-2 or YIL177C or YLL066C or PRP22 or ROK1 or STH1 or SPB4 or VMA1 or SPF1 or SKI2 or YRF1-5 or PMA1 or PRP43 or SSB1 or DRS1 or CDC48 or RAD26 or YJL225C or YRF1-4 or YPR204W or CCC2 or DNA2 or ECM32 or RAD54 or YRF1-7 or PMR1 or HCA4 or YBT1 or RRM3 or YPK9 or YLL067C or PIF1 or TIF1 or YRF1-1 or SLH1 or TIF2 or DBP10 or SSB2 or YEL077C or SUV3 or YRF1-8 or YML133C or SGS1 or SUB2 or DBP6 or RRP3 or DBP2 or HCS1 or YRF1-6 or MSS116 or ECM16. KEGG R03875; MetaNetX MNXR108494. added after new annotation (PR #142)
- S-adenosyl-L-methionine + L-lysine-[histone] ⇌ H+ + S-adenosyl-L-homocysteine + N6-methyl-L-lysine-[histone] in the nucleus. S-Adenosyl-L-methionine:histone-L-lysine N6-methyltransferase (EC 2.1.1.43), no gene assigned. KEGG R03938; MetaNetX MNXR108541. added after new annotation (PR #142)
- citrate ⇌ isocitrate in the mitochondrion. citrate hydroxymutase (EC 4.2.1.-), encoded by ACO1. KEGG R01324; MetaNetX MNXR95384. added after new annotation (PR #142)